Pathway: Nucleotide metabolism - Pseudoalteromonas maricaloris DSM 15914
KEGG pathway pmaz01232
Organism: Pseudoalteromonas maricaloris DSM 15914 (Prokaryotes > Bacteria > other Gammaproteobacteria > Pseudoalteromonas)
The steps and any description are KEGG's general ones. This genome's genes are matched to them by orthology.
Class: Pathway map

Deoxyribonucleotide biosynthesis, ADP/GDP/CDP/UDP => dATP/dGTP/dCTP/dUTP (module M00053, complete in this genome):
1. ADP => dADP. dADP + Thioredoxin disulfide + H2O <=> Thioredoxin + ADP (R02017, EC 1.17.4.1). Catalysed by ribonucleoside-diphosphate reductase alpha chain: nrdA (R5H13_08955); ribonucleoside-diphosphate reductase beta chain: nrdB (R5H13_08950).
2. dADP <=> dATP. ATP + dADP <=> ADP + dATP (R01137, EC 2.7.4.6). Catalysed by nucleoside-diphosphate kinase: ndk (R5H13_03180).
3. New starting compound: GDP => dGDP. dGDP + Thioredoxin disulfide + H2O <=> GDP + Thioredoxin (R02019, EC 1.17.4.1). Catalysed by ribonucleoside-diphosphate reductase alpha chain: nrdA; ribonucleoside-diphosphate reductase beta chain: nrdB.
4. dGDP <=> dGTP. ATP + dGDP <=> ADP + dGTP (R01857, EC 2.7.4.6). Catalysed by nucleoside-diphosphate kinase: ndk.
5. New starting compound: CDP => dCDP. dCDP + Thioredoxin disulfide + H2O <=> Thioredoxin + CDP (R02024, EC 1.17.4.1). Catalysed by ribonucleoside-diphosphate reductase alpha chain: nrdA; ribonucleoside-diphosphate reductase beta chain: nrdB.
6. dCDP <=> dCTP. ATP + dCDP <=> ADP + dCTP (R02326, EC 2.7.4.6). Catalysed by nucleoside-diphosphate kinase: ndk.
7. New starting compound: UDP <=> dUDP. dUDP + Thioredoxin disulfide + H2O <=> Thioredoxin + UDP (R02018, EC 1.17.4.1). Catalysed by ribonucleoside-diphosphate reductase alpha chain: nrdA; ribonucleoside-diphosphate reductase beta chain: nrdB.
8. dUDP <=> dUTP. ATP + dUDP <=> ADP + dUTP (R02331, EC 2.7.4.6). Catalysed by nucleoside-diphosphate kinase: ndk.

Guanine ribonucleotide biosynthesis, IMP => GDP,GTP (module M00050, complete in this genome):
1. IMP => Xanthosine 5'-phosphate. IMP + NAD+ + H2O <=> Xanthosine 5'-phosphate + NADH + H+ (R01130, EC 1.1.1.205). Catalysed by IMP dehydrogenase: guaB (R5H13_15245).
2. Xanthosine 5'-phosphate => GMP. ATP + Xanthosine 5'-phosphate + Ammonia <=> AMP + Diphosphate + GMP (R01230, EC 6.3.5.2). Catalysed by GMP synthase (glutamine-hydrolysing): guaA (R5H13_15240), R5H13_23120. Alternatively: ATP + Xanthosine 5'-phosphate + L-Glutamine + H2O <=> AMP + Diphosphate + GMP + L-Glutamate (R01231, EC 6.3.5.2). Catalysed by GMP synthase (glutamine-hydrolysing): guaA, R5H13_23120.
3. GMP <=> GDP. ATP + GMP <=> ADP + GDP (R00332, EC 2.7.4.8). Catalysed by guanylate kinase: gmk (R5H13_16655).
4. GDP <=> GTP. ATP + GDP <=> ADP + GTP (R00330, EC 2.7.4.6). Catalysed by nucleoside-diphosphate kinase: ndk.

Pyrimidine ribonucleotide biosynthesis, UMP => UDP/UTP,CDP/CTP (module M00052, complete in this genome):
1. UMP <=> UDP. ATP + UMP <=> ADP + UDP (R00158, EC 2.7.4.22). Catalysed by uridylate kinase: pyrH (R5H13_12125).
2. UDP <=> UTP. ATP + UDP <=> ADP + UTP (R00156, EC 2.7.4.6). Catalysed by nucleoside-diphosphate kinase: ndk.
3. UTP => CTP. ATP + UTP + Ammonia <=> ADP + Orthophosphate + CTP (R00571, EC 6.3.4.2). Catalysed by CTP synthase: R5H13_06065. Alternatively: ATP + UTP + L-Glutamine + H2O <=> ADP + Orthophosphate + CTP + L-Glutamate (R00573, EC 6.3.4.2). Catalysed by CTP synthase: R5H13_06065.
4. CTP <=> CDP. ATP + CDP <=> ADP + CTP (R00570, EC 2.7.4.6). Catalysed by nucleoside-diphosphate kinase: ndk.

Adenine ribonucleotide biosynthesis, IMP => ADP,ATP (module M00049, complete in this genome):
1. IMP => N6-(1,2-Dicarboxyethyl)-AMP. GTP + IMP + L-Aspartate <=> GDP + Orthophosphate + N6-(1,2-Dicarboxyethyl)-AMP (R01135, EC 6.3.4.4). Catalysed by adenylosuccinate synthase: R5H13_16065.
2. N6-(1,2-Dicarboxyethyl)-AMP => AMP. N6-(1,2-Dicarboxyethyl)-AMP <=> Fumarate + AMP (R01083, EC 4.3.2.2). Catalysed by adenylosuccinate lyase: purB (R5H13_10350).
3. AMP <=> ADP. ATP + AMP <=> 2 ADP (R00127, EC 2.7.4.3). Catalysed by adenylate kinase: adk (R5H13_07725).
4. ADP <=> ATP. ATP + NDP <=> ADP + Nucleoside triphosphate (R00331, EC 2.7.4.6). Catalysed by nucleoside-diphosphate kinase: ndk.

Pyrimidine deoxyribonucleotide biosynthesis, UDP => dTTP (module M00938, partly present):
1. UDP <=> dUDP. Reaction R02018 (nrdA, nrdB), as in step 7 of module M00053.
2. dUDP <=> dUTP. Reaction R02331 (ndk), as in step 8 of module M00053.
3. dUTP => dUMP. Reaction R02100. No gene is listed for this step.
4. dUMP => dTMP. dUMP + 5,10-Methylenetetrahydrofolate <=> Dihydrofolate + dTMP (R02101, EC 2.1.1.45). Catalysed by thymidylate synthase: R5H13_06130.
5. dTMP => dTDP. ATP + dTMP <=> ADP + dTDP (R02094, EC 2.7.4.9). Catalysed by dTMP kinase: tmk (R5H13_10115).
6. dTDP <=> dTTP. ATP + dTDP <=> ADP + dTTP (R02093, EC 2.7.4.6). Catalysed by nucleoside-diphosphate kinase: ndk.

Adenine ribonucleotide degradation, AMP => Urate (module M00958, partly present):
1. AMP => IMP. Reaction R00181. No gene is listed for this step.
2. IMP => Inosine. IMP + H2O <=> Inosine + Orthophosphate (R01126, EC 3.1.3.5, 3.1.3.-). Catalysed by 5'/3'-nucleotidase: surE (R5H13_03380); 5'-nucleotidase / UDP-sugar diphosphatase: ushA (R5H13_20335); GMP/IMP 5'-nucleotidase: yrfG (R5H13_00960).
3. From the substrate of step 1: AMP => Adenosine. AMP + H2O <=> Adenosine + Orthophosphate (R00183, EC 3.1.3.5). Catalysed by 5'/3'-nucleotidase: surE; 5'-nucleotidase / UDP-sugar diphosphatase: ushA.
4. Adenosine => Inosine. Adenosine + H2O <=> Inosine + Ammonia (R01560, EC 3.5.4.4). Catalysed by purine-nucleoside/S-methyl-5'-thioadenosine phosphorylase / adenosine deaminase: pgeF (R5H13_12685).
5. Inosine <=> Hypoxanthine. Inosine + Orthophosphate <=> Hypoxanthine + alpha-D-Ribose 1-phosphate (R01863, EC 2.4.2.1). Catalysed by purine-nucleoside phosphorylase: deoD (R5H13_23280); purine-nucleoside/S-methyl-5'-thioadenosine phosphorylase / adenosine deaminase: pgeF.
6. Hypoxanthine => Xanthine. Reaction R01768 or R01769. No gene is listed for this step.
7. Xanthine => Urate. Reaction R02103 or R02107. No gene is listed for this step.

Guanine ribonucleotide degradation, GMP => Urate (module M00959, partly present):
1. GMP => Guanosine. GMP + H2O <=> Guanosine + Orthophosphate (R01227, EC 3.1.3.5, 3.1.3.-). Catalysed by 5'/3'-nucleotidase: surE; 5'-nucleotidase / UDP-sugar diphosphatase: ushA; GMP/IMP 5'-nucleotidase: yrfG.
2. Guanosine <=> Guanine. Guanosine + Orthophosphate <=> Guanine + alpha-D-Ribose 1-phosphate (R02147, EC 2.4.2.1). Catalysed by purine-nucleoside phosphorylase: deoD; purine-nucleoside/S-methyl-5'-thioadenosine phosphorylase / adenosine deaminase: pgeF.
3. Guanine => Xanthine. Reaction R01676. No gene is listed for this step.
4. Xanthine => Urate. Reaction R02103 or R02107. No gene is listed for this step.

Further reactions:
- AMP => Adenine. AMP + H2O <=> Adenine + D-Ribose 5-phosphate (R00182, EC 3.2.2.4). Catalysed by pyrimidine/purine-5'-nucleotide nucleosidase: ppnN (R5H13_21220).
- Adenine <=> AMP. AMP + Diphosphate <=> Adenine + 5-Phospho-alpha-D-ribose 1-diphosphate (R00190, EC 2.4.2.7). Catalysed by adenine phosphoribosyltransferase: apt (R5H13_06825).
- dGTP => Deoxyguanosine. dGTP + H2O <=> Deoxyguanosine + Triphosphate (R01856, EC 3.1.5.1). Catalysed by dGTPase: R5H13_11045, dgt (R5H13_24615).
- dGMP => Deoxyguanosine. dGMP + H2O <=> Deoxyguanosine + Orthophosphate (R01968, EC 3.1.3.5). Catalysed by 5'/3'-nucleotidase: surE; 5'-nucleotidase / UDP-sugar diphosphatase: ushA.
- Deoxyguanosine <=> Guanine. Deoxyguanosine + Orthophosphate <=> Guanine + 2-Deoxy-D-ribose 1-phosphate (R01969, EC 2.4.2.1). Catalysed by purine-nucleoside phosphorylase: deoD.
- dGMP <=> dGDP. ATP + dGMP <=> ADP + dGDP (R02090, EC 2.7.4.8). Catalysed by guanylate kinase: gmk.
- CMP => Cytosine. CMP + H2O <=> Cytosine + D-Ribose 5-phosphate (R00510, EC 3.2.2.10). Catalysed by pyrimidine/purine-5'-nucleotide nucleosidase: ppnN.
- Cytosine => Uracil. Cytosine + H2O <=> Uracil + Ammonia (R00974, EC 3.5.4.1). Catalysed by cytosine/creatinine deaminase: R5H13_11715.
- Uracil => UMP. UMP + Diphosphate <=> Uracil + 5-Phospho-alpha-D-ribose 1-diphosphate (R00966, EC 2.4.2.9). Catalysed by uracil phosphoribosyltransferase: upp (R5H13_08925).
- UMP => Uridine. UMP + H2O <=> Uridine + Orthophosphate (R00963, EC 3.1.3.5, 3.1.3.-). Catalysed by 5'/3'-nucleotidase: surE; pyrimidine 5'-nucleotidase: yjjG (R5H13_02355); 5'-nucleotidase / UDP-sugar diphosphatase: ushA.
- Uridine => UMP. ATP + Uridine <=> ADP + UMP (R00964, EC 2.7.1.48). Catalysed by uridine kinase: udk (R5H13_23270).
- UMP => Uracil. UMP + H2O <=> Uracil + D-Ribose 5-phosphate (R12955, EC 3.2.2.10). Catalysed by pyrimidine/purine-5'-nucleotide nucleosidase: ppnN.
- Uridine => UMP. GTP + Uridine <=> GDP + UMP (R00968, EC 2.7.1.48). Catalysed by uridine kinase: udk.
- Uridine <=> Uracil. Uridine + Orthophosphate <=> Uracil + alpha-D-Ribose 1-phosphate (R01876, EC 2.4.2.3). Catalysed by uridine phosphorylase: udp (R5H13_20260).
- CMP => Cytidine. CMP + H2O <=> Cytidine + Orthophosphate (R00511, EC 3.1.3.5, 3.1.3.-). Catalysed by 5'/3'-nucleotidase: surE; pyrimidine 5'-nucleotidase: yjjG; 5'-nucleotidase / UDP-sugar diphosphatase: ushA.
- Cytidine => CMP. ATP + Cytidine <=> ADP + CMP (R00513, EC 2.7.1.48). Catalysed by uridine kinase: udk.
- CMP <=> CDP. ATP + CMP <=> ADP + CDP (R00512, EC 2.7.4.25). Catalysed by CMP/dCMP kinase: cmk (R5H13_08985).
- Cytidine => CMP. GTP + Cytidine <=> GDP + CMP (R00517, EC 2.7.1.48). Catalysed by uridine kinase: udk.
- Cytidine => Uridine. Cytidine + H2O <=> Uridine + Ammonia (R01878, EC 3.5.4.5). Catalysed by cytidine deaminase: cdd (R5H13_20255).
- dUMP => dUDP. ATP + dUMP <=> ADP + dUDP (R02098, EC 2.7.4.9). Catalysed by dTMP kinase: tmk.
- dUMP => Deoxyuridine. dUMP + H2O <=> Deoxyuridine + Orthophosphate (R02102, EC 3.1.3.5, 3.1.3.-). Catalysed by 5'/3'-nucleotidase: surE; pyrimidine 5'-nucleotidase: yjjG; 5'-nucleotidase / UDP-sugar diphosphatase: ushA.
- Deoxyuridine => dUMP. ATP + Deoxyuridine <=> ADP + dUMP (R02099, EC 2.7.1.21). Catalysed by thymidine kinase: R5H13_19420.
- dCMP => Deoxycytidine. dCMP + H2O <=> Deoxycytidine + Orthophosphate (R01664, EC 3.1.3.5, 3.1.3.-). Catalysed by 5'/3'-nucleotidase: surE; pyrimidine 5'-nucleotidase: yjjG; 5'-nucleotidase / UDP-sugar diphosphatase: ushA.
- dCMP <=> dCDP. ATP + dCMP <=> ADP + dCDP (R01665, EC 2.7.4.25). Catalysed by CMP/dCMP kinase: cmk.
- Deoxycytidine => Deoxyuridine. Deoxycytidine + H2O <=> Deoxyuridine + Ammonia (R02485, EC 3.5.4.5). Catalysed by cytidine deaminase: cdd.
- dCTP => dUTP. dCTP + H2O <=> dUTP + Ammonia (R02325, EC 3.5.4.13). Catalysed by dCTP deaminase: dcd (R5H13_08295).
- dTMP => Thymidine. dTMP + H2O <=> Thymidine + Orthophosphate (R01569, EC 3.1.3.5, 3.1.3.-). Catalysed by 5'/3'-nucleotidase: surE; pyrimidine 5'-nucleotidase: yjjG; 5'-nucleotidase / UDP-sugar diphosphatase: ushA.
- Thymidine => dTMP. ATP + Thymidine <=> ADP + dTMP (R01567, EC 2.7.1.21). Catalysed by thymidine kinase: R5H13_19420.
- dTMP => Thymine. dTMP + H2O <=> Thymine + 2-Deoxy-D-ribose 1-phosphate (R12956, EC 3.2.2.10). Catalysed by pyrimidine/purine-5'-nucleotide nucleosidase: ppnN.
- dTTP => dTMP. dTTP + H2O <=> dTMP + Diphosphate (R11323, EC 3.6.1.9, 3.6.1.-). Catalysed by nucleoside triphosphate diphosphatase: mazG (R5H13_06060); nucleoside triphosphate pyrophosphatase: R5H13_17305.
- Inosine <=> IMP. ATP + Inosine <=> ADP + IMP (R01131, EC 2.7.1.73). Catalysed by inosine kinase: R5H13_15435.
- Adenosine <=> Adenine. Adenosine + Orthophosphate <=> Adenine + alpha-D-Ribose 1-phosphate (R01561, EC 2.4.2.1). Catalysed by purine-nucleoside phosphorylase: deoD; purine-nucleoside/S-methyl-5'-thioadenosine phosphorylase / adenosine deaminase: pgeF.
- Xanthosine 5'-phosphate => Xanthosine. Xanthosine 5'-phosphate + H2O <=> Xanthosine + Orthophosphate (R02719, EC 3.1.3.5). Catalysed by 5'/3'-nucleotidase: surE; 5'-nucleotidase / UDP-sugar diphosphatase: ushA.
- Xanthosine <=> Xanthine. Xanthosine + Orthophosphate <=> Xanthine + alpha-D-Ribose 1-phosphate (R02297, EC 2.4.2.1). Catalysed by purine-nucleoside phosphorylase: deoD.
- ATP => AMP. ATP + H2O <=> AMP + Diphosphate (R00087, EC 3.6.1.9). Catalysed by nucleoside triphosphate diphosphatase: mazG.
- GTP => GMP. GTP + H2O <=> GMP + Diphosphate (R00426, EC 3.6.1.9). Catalysed by nucleoside triphosphate diphosphatase: mazG.
- UTP => UMP. UTP + H2O <=> UMP + Diphosphate (R00662, EC 3.6.1.9, 3.6.1.-). Catalysed by nucleoside triphosphate diphosphatase: mazG; nucleoside triphosphate pyrophosphatase: R5H13_17305; UTP pyrophosphatase: R5H13_11640.
- CTP => CMP. CTP + H2O <=> CMP + Diphosphate (R00515, EC 3.6.1.9, 3.6.1.-). Catalysed by nucleoside triphosphate diphosphatase: mazG; nucleoside triphosphate pyrophosphatase: R5H13_17305.
- Guanosine <=> GMP. ATP + Guanosine <=> ADP + GMP (R01228, EC 2.7.1.73). Catalysed by inosine kinase: R5H13_15435.
- XTP => Xanthosine 5'-phosphate. XTP + H2O <=> Xanthosine 5'-phosphate + Diphosphate (R02720, EC 3.6.1.66). Catalysed by XTP/dITP diphosphohydrolase: R5H13_03500.
- dIDP <=> dITP. ATP + dIDP <=> ADP + dITP (R03530, EC 2.7.4.6). Catalysed by nucleoside-diphosphate kinase: ndk.
- dITP => 2'-Deoxyinosine 5'-phosphate. dITP + H2O <=> 2'-Deoxyinosine 5'-phosphate + Diphosphate (R03531, EC 3.6.1.66). Catalysed by XTP/dITP diphosphohydrolase: R5H13_03500.
- 2'-Deoxyinosine 5'-phosphate => Deoxyinosine. 2'-Deoxyinosine 5'-phosphate + H2O <=> Deoxyinosine + Orthophosphate (R12958, EC 3.1.3.5). Catalysed by 5'/3'-nucleotidase: surE; 5'-nucleotidase / UDP-sugar diphosphatase: ushA.
- Deoxyinosine <=> Hypoxanthine. Deoxyinosine + Orthophosphate <=> Hypoxanthine + 2-Deoxy-D-ribose 1-phosphate (R02748, EC 2.4.2.1). Catalysed by purine-nucleoside phosphorylase: deoD.
- XTP => XDP. XTP + H2O <=> XDP + Orthophosphate (R12589, EC 3.6.1.73). Catalysed by inosine/xanthosine triphosphatase: yjjX (R5H13_02360).
- ITP => IDP. ITP + H2O <=> IDP + Orthophosphate (R00719, EC 3.6.1.73). Catalysed by inosine/xanthosine triphosphatase: yjjX.
- IDP <=> ITP. ATP + IDP <=> ADP + ITP (R00722, EC 2.7.4.6). Catalysed by nucleoside-diphosphate kinase: ndk.
- dAMP <=> dADP. ATP + dAMP <=> ADP + dADP (R01547, EC 2.7.4.3). Catalysed by adenylate kinase: adk.
- dAMP => Deoxyadenosine. dAMP + H2O <=> Deoxyadenosine + Orthophosphate (R02088, EC 3.1.3.5). Catalysed by 5'/3'-nucleotidase: surE; 5'-nucleotidase / UDP-sugar diphosphatase: ushA.
- Deoxyadenosine <=> Adenine. Deoxyadenosine + Orthophosphate <=> Adenine + 2-Deoxy-D-ribose 1-phosphate (R02557, EC 2.4.2.1). Catalysed by purine-nucleoside phosphorylase: deoD.

Modules complete in this genome:
- Adenine ribonucleotide biosynthesis, IMP => ADP,ATP (M00049)
- Guanine ribonucleotide biosynthesis, IMP => GDP,GTP (M00050)
- Pyrimidine ribonucleotide biosynthesis, UMP => UDP/UTP,CDP/CTP (M00052)
- Deoxyribonucleotide biosynthesis, ADP/GDP/CDP/UDP => dATP/dGTP/dCTP/dUTP (M00053)
